One subsystem of Lactobacillus shenzhenensis LY-73 (Tjmoutinho/Lactobacillus), a genome-scale metabolic model of Schleiferilactobacillus shenzhenensis: 3 reactions and 3 genes.
The model file names no subsystems; reactions are grouped by the subsystem or pathway that their identifiers have in BiGG, VMH, KEGG or MetaCyc, so a group may be only a fragment of its pathway.

1. 4-hydroxy-5-phenyltetrahydro-1,3-oxazin-2-one:NAD+ oxidoreductase, EC 1.1.1.1
   NAD + 4-Hydroxy-5-phenyltetrahydro-1,3-oxazin-2-one <=> NADH + H+ + 5-Phenyl-1,3-oxazinane-2,4-dione  (cytosol)
   Genes: 1231336_._3_._peg_._1134 or 1231336_._3_._peg_._1400 or 1231336_._3_._peg_._2814

2. alcophosphamide:NAD+ oxidoreductase, EC 1.1.1.1
   NADH + H+ + Aldophosphamide <=> NAD + Alcophosphamide  (cytosol)
   Genes: 1231336_._3_._peg_._1134 or 1231336_._3_._peg_._1400 or 1231336_._3_._peg_._2814

3. 2-phenyl-1,3-propanediol monocarbamate:NAD+ oxidoreductase, EC 1.1.1.1
   NAD + 2-Phenyl-1,3-propanediol monocarbamate <=> NADH + H+ + 3-Carbamoyl-2-phenylpropionaldehyde  (cytosol)
   Genes: 1231336_._3_._peg_._1134 or 1231336_._3_._peg_._1400 or 1231336_._3_._peg_._2814

Genes: 1231336_._3_._peg_._1134, 1231336_._3_._peg_._1400, 1231336_._3_._peg_._2814

Subsystem: Drug metabolism - cytochrome P450